Sulfur metabolism in Campylobacter jejuni subsp jejuni 04199
Subsystem of AGORA2 Campylobacter jejuni subsp jejuni 04199, a genome-scale metabolic model of Campylobacter jejuni subsp jejuni 04199, version 2.01. It holds 5 reactions and 9 genes.

1. S-Alkyl-L-cysteine S-oxide alkyl-sulfenate-lyase
   S-Alkyl-L-cysteine S-oxide <=> 2-aminoacrylic acid + Alkyl sulfenate  (cytosol)
   Genes: CJMHH5_RS07705 or CJMHH5_RS07710 or WP_002858365.1

2. thiol-containing-reductant:hydroperoxide oxidoreductase
   2 Aryl thiol + Hydroperoxide <=> Water + alcohol + Oxidized thiol-containing reductant (R-S-S-R)  (cytosol)
   Genes: WP_002854561.1

3. 2-mercaptoethanesulfonate,acetoacetate:NADP+ oxidoreductase
   Acetoacetate + Coenzyme M + Nicotinamide adenine dinucleotide phosphate <=> Carbon dioxide + Nicotinamide adenine dinucleotide phosphate - reduced + 2-(2-Oxopropylthio)ethanesulfonate  (cytosol)
   Genes: WP_002851648.1

4. Thioredoxin reductase (EC 1.8.1.9)
   proton + Nicotinamide adenine dinucleotide phosphate - reduced + Oxidized thioredoxin <=> Nicotinamide adenine dinucleotide phosphate + Reduced thioredoxin  (cytosol)
   Genes: CJMHH5_RS01860 or CJMHH5_RS04200
   MetaNetX MNXR84310

5. Thiosulfate thiol sulfurtransferase
   2 Reduced glutathione + thiosulfate(2-) <=> Oxidized glutathione + Hydrogen sulfide + Sulfite  (cytosol)
   Genes: WP_002858709.1 or CJMHH5_RS04640
   MetaNetX MNXR84885

Genes: CJMHH5_RS07705, CJMHH5_RS07710, WP_002858365.1, WP_002854561.1, WP_002851648.1, CJMHH5_RS01860, CJMHH5_RS04200, WP_002858709.1, CJMHH5_RS04640